Cysteine and methionine metabolism in Plasmodium cynomolgi strain B
Subsystem of Plasmodium cynomolgi strain B_GCF_000321355.1.seed (wupeng1998/PEAR), a genome-scale metabolic model of Plasmodium cynomolgi strain B. It holds 10 reactions and 3 genes.
The model file names no subsystems; reactions are grouped by the subsystem or pathway that their identifiers have in BiGG, VMH, KEGG or MetaCyc, so a group may be only a fragment of its pathway.

reaction | equation | compartment | EC | gene rule | PMID
S-Adenosylmethioninamine:putrescine 3-aminopropyltransferase | Putrescine + S-Adenosylmethioninamine -> H+ + 5-Methylthioadenosine + Spermidine | cytosol | 2.5.1.16 | XP_004222514.1 | -
ATP:L-methionine S-adenosyltransferase | H2O + ATP + L-Methionine -> Phosphate + PPi + S-Adenosyl-L-methionine + H+ | cytosol | 2.5.1.6 | XP_004221743.1 | -
S-Adenosyl-L-methionine:L-homocysteine S-methyltransferase | S-Adenosyl-L-methionine + Homocysteine -> S-Adenosyl-homocysteine + L-Methionine + H+ | cytosol | 2.1.1.10 | - | -
S-Adenosyl-L-homocysteine hydrolase | H2O + S-Adenosyl-homocysteine <-> Homocysteine + Adenosine | cytosol | 3.3.1.1 | XP_004222806.1 | -
O3-acetyl-L-serine:L-homocysteine S-(2-amino-2-carboxyethyl)transferase | Homocysteine + O-Acetyl-L-serine -> Acetate + H+ + (2R)-2-azaniumyl-4-{[(2R)-2-azaniumyl-2-carboxylatoethyl]sulfanyl}butanoate | cytosol | 2.5.1.134 | - | -
O3-Acetyl-L-serine acetate-lyase (adding hydrogen sulfide) | S-sulfocysteine + Acetate + H+ -> O-Acetyl-L-serine + H2S2O3 | cytosol | 2.5.1.47, 2.5.1.48 | - | -
5-Methyltetrahydrofolate:L-homocysteine S-methyltransferase | L-Methionine + Tetrahydrofolate -> Homocysteine + 5-Methyltetrahydrofolate | cytosol | 2.1.1.13 | - | -
S-adenosyl-L-methionine:premithramycin-A3' C-methyltransferase | S-Adenosyl-L-methionine -> S-Adenosyl-homocysteine + H+ | cytosol | 2.1.1.- | - | -
Coenzyme A:oxidized-glutathione oxidoreductase | L-Cystine + Sulfate -> L-Cysteine + S-sulfocysteine | cytosol | 1.8.4.3 | - | -
L-cysteine:NAD+ oxidoreductase | NAD + 2 L-Cysteine -> NADH + H+ + L-Cystine | cytosol | 1.8.1.6 | - | -